A KEGG organism pathway
Organism: Thermoproteus uzoniensis (Prokaryotes > Archaea > Thermoproteota > Thermoproteus) (part 2 of 2)
Genes are placed on KEGG's reference pathway by orthology. The organism may not use every step.

## Further reactions
  L-Methionine <=> S-Adenosyl-L-methionine. Orthophosphate + Diphosphate + S-Adenosyl-L-methionine <=> ATP + L-Methionine + H2O (R00177, EC 2.5.1.6). Catalysed by S-adenosylmethionine synthetase: TUZN_1845.
  L-Aspartate 4-semialdehyde <=> (2S,4S)-4-Hydroxy-2,3,4,5-tetrahydrodipicolinate. L-Aspartate 4-semialdehyde + Pyruvate <=> (2S,4S)-4-Hydroxy-2,3,4,5-tetrahydrodipicolinate + H2O (R10147, EC 4.3.3.7). Catalysed by 4-hydroxy-tetrahydrodipicolinate synthase: TUZN_0181.
  ADP-glucose <=> Amylose. ADP-glucose + Amylose <=> ADP + Amylose (R02421, EC 2.4.1.21). Catalysed by starch synthase: TUZN_2094.
  D-Glucose 1-phosphate <=> dTDP-glucose. dTTP + D-Glucose 1-phosphate <=> Diphosphate + dTDP-glucose (R02328, EC 2.7.7.24). Catalysed by glucose-1-phosphate thymidylyltransferase: TUZN_0249.
  Prephenate <=> Phenylpyruvate. Prephenate <=> Phenylpyruvate + H2O + CO2 (R01373, EC 4.2.1.51). Catalysed by prephenate dehydratase: TUZN_0109.
  Phenylpyruvate <=> L-Phenylalanine. L-Phenylalanine + 2-Oxoglutarate <=> Phenylpyruvate + L-Glutamate (R00694, EC 2.6.1.1, 2.6.1.9). Catalysed by aspartate aminotransferase: TUZN_0565, TUZN_1756; histidinol-phosphate aminotransferase: TUZN_0584.
  L-Arogenate <=> L-Phenylalanine. L-Arogenate <=> L-Phenylalanine + H2O + CO2 (R00691, EC 4.2.1.51). Catalysed by prephenate dehydratase: TUZN_0109.
  Acetate <=> Acetyl-CoA. ATP + Acetate + CoA <=> AMP + Diphosphate + Acetyl-CoA (R00235, EC 6.2.1.1). Catalysed by acetyl-CoA synthetase: TUZN_0204, TUZN_0208, TUZN_1743, TUZN_2145, TUZN_2216.
  Propanoyl-CoA + Acetyl-CoA <=> 2-Methylacetoacetyl-CoA. Propanoyl-CoA + Acetyl-CoA <=> CoA + 2-Methylacetoacetyl-CoA (R00927, EC 2.3.1.16). Catalysed by acetyl-CoA acyltransferase: TUZN_0689.
  cis-beta-D-Glucosyl-2-hydroxycinnamate <=> cis-2-Hydroxycinnamate. cis-beta-D-Glucosyl-2-hydroxycinnamate + H2O <=> cis-2-Hydroxycinnamate + D-Glucose (R04998, EC 3.2.1.21). Catalysed by beta-glucosidase: TUZN_2005.
  Malonyl-CoA <=> Dodecanoyl-[acyl-carrier protein]. Malonyl-CoA + Acetyl-CoA <=> Dodecanoyl-[acyl-carrier protein] (R11671). Catalysed by 3-oxoacyl-[acyl-carrier protein] reductase: TUZN_0431, TUZN_1259, TUZN_1590.
  L-Aspartate <=> Oxaloacetate. L-Aspartate + 2-Oxoglutarate <=> Oxaloacetate + L-Glutamate (R00355, EC 2.6.1.1). Catalysed by aspartate aminotransferase: TUZN_0565, TUZN_1756.
  Glycerone phosphate <=> sn-Glycerol 1-phosphate. sn-Glycerol 1-phosphate + NAD+ <=> Glycerone phosphate + NADH + H+ (R05679, EC 1.1.1.261). Catalysed by glycerol-1-phosphate dehydrogenase [NAD(P)+]: TUZN_2018.
  sn-Glycerol 1-phosphate <=> 3-(O-Geranylgeranyl)-sn-glycerol 1-phosphate. Geranylgeranyl diphosphate + sn-Glycerol 1-phosphate <=> Diphosphate + 3-(O-Geranylgeranyl)-sn-glycerol 1-phosphate (R04158, EC 2.5.1.41). Catalysed by phosphoglycerol geranylgeranyltransferase: TUZN_1798.
  3-(O-Geranylgeranyl)-sn-glycerol 1-phosphate <=> 2,3-Bis-(O-geranylgeranyl)-sn-glycerol 1-phosphate. Geranylgeranyl diphosphate + 3-(O-Geranylgeranyl)-sn-glycerol 1-phosphate <=> Diphosphate + 2,3-Bis-(O-geranylgeranyl)-sn-glycerol 1-phosphate (R04520, EC 2.5.1.42). Catalysed by geranylgeranylglycerol-phosphate geranylgeranyltransferase: TUZN_2035.
  2,3-Bis-(O-geranylgeranyl)-sn-glycerol 1-phosphate <=> CDP-2,3-bis-(O-geranylgeranyl)-sn-glycerol. CTP + 2,3-Bis-(O-geranylgeranyl)-sn-glycerol 1-phosphate <=> Diphosphate + CDP-2,3-bis-(O-geranylgeranyl)-sn-glycerol (R08966, EC 2.7.7.67). Catalysed by CDP-2,3-bis-(O-geranylgeranyl)-sn-glycerol synthase: TUZN_1828.
  Glycerone phosphate <=> sn-Glycerol 1-phosphate. sn-Glycerol 1-phosphate + NADP+ <=> Glycerone phosphate + NADPH + H+ (R05680, EC 1.1.1.261). Catalysed by glycerol-1-phosphate dehydrogenase [NAD(P)+]: TUZN_2018.
  Pyruvate <=> Phosphoenolpyruvate. ATP + Pyruvate + H2O <=> AMP + Phosphoenolpyruvate + Orthophosphate (R00199, EC 2.7.9.2). Catalysed by pyruvate, water dikinase: TUZN_0526.
  Pyruvate <=> Phosphoenolpyruvate. ATP + Pyruvate <=> ADP + Phosphoenolpyruvate (R00200, EC 2.7.1.40). Catalysed by pyruvate kinase: TUZN_1601.
  Pyruvate <=> Acetyl-CoA. Pyruvate + CoA + NAD+ <=> Acetyl-CoA + CO2 + NADH + H+ (R00209, EC 1.2.1.104). Catalysed by pyruvate dehydrogenase E1 component subunit alpha: TUZN_1027; pyruvate dehydrogenase E1 component subunit beta: TUZN_1028; dihydrolipoyl dehydrogenase: TUZN_0270, TUZN_1030; pyruvate dehydrogenase E2 component (dihydrolipoyllysine-residue acetyltransferase): TUZN_1029.
  Pyruvate <=> Acetyl-CoA. 2 Reduced ferredoxin + Acetyl-CoA + CO2 + 2 H+ <=> 2 Oxidized ferredoxin + Pyruvate + CoA (R01196, EC 1.2.7.1, 1.2.7.11). Catalysed by pyruvate ferredoxin oxidoreductase alpha subunit: TUZN_0993, TUZN_1450, TUZN_1721; pyruvate ferredoxin oxidoreductase beta subunit: TUZN_0992, TUZN_1451, TUZN_1720; pyruvate ferredoxin oxidoreductase delta subunit: TUZN_1449, TUZN_1722; pyruvate ferredoxin oxidoreductase gamma subunit: TUZN_1448, TUZN_1723; 2-oxoglutarate/2-oxoacid ferredoxin oxidoreductase subunit alpha: TUZN_0083, TUZN_1748; 2-oxoglutarate/2-oxoacid ferredoxin oxidoreductase subunit beta: TUZN_0084, TUZN_1749.
  4-Coumarate <=> 4-Hydroxystyrene. 4-Coumarate <=> 4-Hydroxystyrene + CO2 (R02952, EC 4.1.1.102). Catalysed by flavin prenyltransferase: TUZN_0735.
  L-Tyrosine <=> 3-(4-Hydroxyphenyl)pyruvate. L-Tyrosine + 2-Oxoglutarate <=> 3-(4-Hydroxyphenyl)pyruvate + L-Glutamate (R00734, EC 2.6.1.1, 2.6.1.9). Catalysed by aspartate aminotransferase: TUZN_0565, TUZN_1756; histidinol-phosphate aminotransferase: TUZN_0584.
  3-[(1-Carboxyvinyl)oxy]benzoate <=> 6-Amino-6-deoxyfutalosine. S-Adenosyl-L-methionine + 3-[(1-Carboxyvinyl)oxy]benzoate + H2O <=> 6-Amino-6-deoxyfutalosine + L-Methionine + HCO3- (R10667, EC 2.5.1.120). Catalysed by aminodeoxyfutalosine synthase: TUZN_1542.
  Dehypoxanthine futalosine <=> Cyclic dehypoxanthine futalosine. Dehypoxanthine futalosine + S-Adenosyl-L-methionine <=> Cyclic dehypoxanthine futalosine + 5'-Deoxyadenosine + L-Methionine (R08588, EC 1.21.98.1). Catalysed by cyclic dehypoxanthinyl futalosine synthase: TUZN_1541.
  Cyclic dehypoxanthine futalosine <=> 1,4-Dihydroxy-6-naphthoate. Cyclic dehypoxanthine futalosine <=> 1,4-Dihydroxy-6-naphthoate + Glycerone (R08589, EC 4.1.99.29). Catalysed by 5,8-dihydroxy-2-naphthoate synthase: TUZN_1544.
  2-Oxoglutarate <=> Succinyl-CoA. 2 Reduced ferredoxin + Succinyl-CoA + CO2 + 2 H+ <=> 2 Oxidized ferredoxin + 2-Oxoglutarate + CoA (R01197, EC 1.2.7.11, 1.2.7.3). Catalysed by 2-oxoglutarate/2-oxoacid ferredoxin oxidoreductase subunit alpha: TUZN_0083, TUZN_1748; 2-oxoglutarate/2-oxoacid ferredoxin oxidoreductase subunit beta: TUZN_0084, TUZN_1749.
  2-Oxoglutarate <=> Succinyl-CoA. 2-Oxoglutarate + CoA + NAD+ <=> Succinyl-CoA + CO2 + NADH + H+ (R08549, EC 1.2.1.105). Catalysed by dihydrolipoyl dehydrogenase: TUZN_0270, TUZN_1030.
  L-Glutamate <=> 2-Oxoglutarate. 2 L-Glutamate + NADP+ <=> L-Glutamine + 2-Oxoglutarate + NADPH + H+ (R00114, EC 1.4.1.13). Catalysed by glutamate synthase (NADPH) small chain: TUZN_1489.
  Heme <=> Heme O. Heme + H2O + trans,trans-Farnesyl diphosphate <=> Heme O + Diphosphate (R07411, EC 2.5.1.141). Catalysed by heme o synthase: TUZN_1077, TUZN_1256.
  3-Phospho-D-glycerate <=> 3-Phospho-D-glyceroyl phosphate. ATP + 3-Phospho-D-glycerate <=> ADP + 3-Phospho-D-glyceroyl phosphate (R01512, EC 2.7.2.3). Catalysed by phosphoglycerate kinase: TUZN_2002.
  3-Phospho-D-glycerate <=> 3-Phosphonooxypyruvate. 3-Phospho-D-glycerate + NAD+ <=> 3-Phosphonooxypyruvate + NADH + H+ (R01513, EC 1.1.1.95). Catalysed by D-3-phosphoglycerate dehydrogenase / 2-oxoglutarate reductase: TUZN_1375.
  L-Serine <=> Pyruvate. L-Serine <=> Pyruvate + Ammonia (R00220, EC 4.3.1.19). Catalysed by threonine dehydratase: TUZN_0538.
  L-Serine <=> O-Phospho-L-serine. O-Phospho-L-serine + H2O <=> L-Serine + Orthophosphate (R00582, EC 3.1.3.3). Catalysed by phosphoserine phosphatase: TUZN_0321.
  2-(2'-Methylthio)ethylmalic acid <=> 3-(2'-Methylthio)ethylmalic acid (R08620, EC 4.2.1.170). Catalysed by 3-isopropylmalate/(R)-2-methylmalate dehydratase large subunit: TUZN_1315.
  2-Oxo-5-methylthiopentanoic acid <=> Homomethionine. 2-Oxo-5-methylthiopentanoic acid + L-Amino acid <=> Homomethionine + 2-Oxo acid (R08622, EC 2.6.1.-). Catalysed by branched-chain amino acid aminotransferase: TUZN_1299.
  L-Homocysteine <=> L-Methionine. 5-Methyltetrahydropteroyltri-L-glutamate + L-Homocysteine <=> Tetrahydropteroyltri-L-glutamate + L-Methionine (R04405, EC 2.1.1.14). Catalysed by 5-methyltetrahydropteroyltriglutamate--homocysteine methyltransferase: TUZN_0698.
  D-Glycerate <=> 2-Phospho-D-glycerate. D-Glycerate + ATP <=> 2-Phospho-D-glycerate + ADP (R08572, EC 2.7.1.165). Catalysed by glycerate 2-kinase: TUZN_0409.
  2-Phospho-D-glycerate <=> Phosphoenolpyruvate. 2-Phospho-D-glycerate <=> Phosphoenolpyruvate + H2O (R00658, EC 4.2.1.11). Catalysed by enolase 1/2/3: TUZN_1605.
  2-Phospho-D-glycerate <=> 3-Phospho-D-glycerate (R01518, EC 5.4.2.12). Catalysed by 2,3-bisphosphoglycerate-independent phosphoglycerate mutase: TUZN_1419.
  Ammonia <=> Carbamoyl phosphate. ATP + Ammonia + HCO3- <=> ADP + Carbamoyl phosphate + H2O (R00150, EC 2.7.2.2). Catalysed by carbamate kinase: TUZN_0442.
  Ammonia <=> L-Glutamine. L-Glutamine + H2O <=> L-Glutamate + Ammonia (R00256, EC 6.3.5.5). Catalysed by carbamoyl-phosphate synthase large subunit: TUZN_1891; carbamoyl-phosphate synthase small subunit: TUZN_0804.
  L-Proline <=> (S)-1-Pyrroline-5-carboxylate. L-Proline + NAD+ <=> (S)-1-Pyrroline-5-carboxylate + NADH + H+ (R01248, EC 1.5.1.2). Catalysed by pyrroline-5-carboxylate reductase: TUZN_1793.
  L-Proline <=> (S)-1-Pyrroline-5-carboxylate. L-Proline + NADP+ <=> (S)-1-Pyrroline-5-carboxylate + NADPH + H+ (R01251, EC 1.5.1.2). Catalysed by pyrroline-5-carboxylate reductase: TUZN_1793.
  ADP <=> ATP. ATP + H2O <=> ADP + Orthophosphate (R00086, EC 3.6.1.15). Catalysed by nucleoside-triphosphatase: TUZN_1663.
  ADP <=> ATP. ATP + NDP <=> ADP + Nucleoside triphosphate (R00331, EC 2.7.4.6). Catalysed by nucleoside-diphosphate kinase: TUZN_2170.
  S-Adenosylmethioninamine + Putrescine <=> Spermidine. S-Adenosylmethioninamine + Putrescine <=> 5'-Methylthioadenosine + Spermidine (R01920, EC 2.5.1.16). Catalysed by spermidine synthase: TUZN_0814.
  2-Polyprenyl-6-methoxy-1,4-benzoquinone <=> 2-Polyprenyl-3-methyl-6-methoxy-1,4-benzoquinone. 2-Polyprenyl-6-methoxy-1,4-benzoquinone + S-Adenosyl-L-methionine <=> 2-Polyprenyl-3-methyl-6-methoxy-1,4-benzoquinone + S-Adenosyl-L-homocysteine (R08774). Catalysed by demethylmenaquinone methyltransferase / 2-methoxy-6-polyprenyl-1,4-benzoquinol methylase: TUZN_0352.
  D-Fructose 6-phosphate <=> D-Fructose 1,6-bisphosphate. ATP + D-Fructose 6-phosphate <=> ADP + D-Fructose 1,6-bisphosphate (R00756, EC 2.7.1.11). Catalysed by ATP-dependent phosphofructokinase / diphosphate-dependent phosphofructokinase: TUZN_0389.
  D-Fructose 1,6-bisphosphate <=> Glycerone phosphate + D-Glyceraldehyde 3-phosphate (R01068, EC 4.1.2.13). Catalysed by fructose 1,6-bisphosphate aldolase/phosphatase: TUZN_1742; fructose-bisphosphate aldolase, class I: TUZN_0390.
  D-Glyceraldehyde 3-phosphate <=> Glycerone phosphate (R01015, EC 5.3.1.1). Catalysed by triosephosphate isomerase (TIM): TUZN_1116.
  D-Glyceraldehyde 3-phosphate <=> 3-Phospho-D-glyceroyl phosphate. D-Glyceraldehyde 3-phosphate + Orthophosphate + NAD+ <=> 3-Phospho-D-glyceroyl phosphate + NADH + H+ (R01061, EC 1.2.1.59). Catalysed by glyceraldehyde-3-phosphate dehydrogenase (NAD(P)+) (phosphorylating): TUZN_2003.
  D-Glyceraldehyde 3-phosphate <=> 3-Phospho-D-glyceroyl phosphate. D-Glyceraldehyde 3-phosphate + Orthophosphate + NADP+ <=> 3-Phospho-D-glyceroyl phosphate + NADPH + H+ (R01063, EC 1.2.1.59). Catalysed by glyceraldehyde-3-phosphate dehydrogenase (NAD(P)+) (phosphorylating): TUZN_2003.
  D-Glyceraldehyde 3-phosphate + D-Fructose 6-phosphate <=> D-Erythrose 4-phosphate + D-Xylulose 5-phosphate. D-Fructose 6-phosphate + D-Glyceraldehyde 3-phosphate <=> D-Erythrose 4-phosphate + D-Xylulose 5-phosphate (R01067, EC 2.2.1.1). Catalysed by transketolase: TUZN_1752, TUZN_1753.
  D-Glyceraldehyde 3-phosphate + Sedoheptulose 7-phosphate <=> D-Xylulose 5-phosphate + D-Ribose 5-phosphate. Sedoheptulose 7-phosphate + D-Glyceraldehyde 3-phosphate <=> D-Ribose 5-phosphate + D-Xylulose 5-phosphate (R01641, EC 2.2.1.1). Catalysed by transketolase: TUZN_1752, TUZN_1753.
  D-Ribose 5-phosphate <=> 5-Phospho-alpha-D-ribose 1-diphosphate. ATP + D-Ribose 5-phosphate <=> AMP + 5-Phospho-alpha-D-ribose 1-diphosphate (R01049, EC 2.7.6.1). Catalysed by ribose-phosphate pyrophosphokinase: TUZN_0671.
  D-Ribose 5-phosphate <=> D-Ribulose 5-phosphate (R01056, EC 5.3.1.6). Catalysed by ribose 5-phosphate isomerase A: TUZN_1444.
  D-Fructose 6-phosphate <=> D-Fructose 1,6-bisphosphate. D-Fructose 1,6-bisphosphate + H2O <=> D-Fructose 6-phosphate + Orthophosphate (R00762, EC 3.1.3.11). Catalysed by fructose 1,6-bisphosphate aldolase/phosphatase: TUZN_1742.
  D-Fructose 6-phosphate <=> D-Fructose 1,6-bisphosphate. Diphosphate + D-Fructose 6-phosphate <=> Orthophosphate + D-Fructose 1,6-bisphosphate (R00764, EC 2.7.1.90). Catalysed by ATP-dependent phosphofructokinase / diphosphate-dependent phosphofructokinase: TUZN_0389.
  L-2-Aminoadipate <=> 2-Oxoadipate. L-2-Aminoadipate + 2-Oxoglutarate <=> 2-Oxoadipate + L-Glutamate (R01939, EC 2.6.1.39). Catalysed by 2-aminoadipate transaminase: TUZN_0537.
  2-Oxoadipate <=> Glutaryl-CoA. 2-Oxoadipate + CoA + NAD+ <=> Glutaryl-CoA + CO2 + NADH + H+ (R01933, EC 1.2.1.-). Catalysed by dihydrolipoyl dehydrogenase: TUZN_0270, TUZN_1030.
  Indole <=> L-Tryptophan. L-Serine + Indole <=> L-Tryptophan + H2O (R00674, EC 4.2.1.20). Catalysed by tryptophan synthase alpha chain: TUZN_2096; tryptophan synthase beta chain: TUZN_1127, TUZN_2098.
  S-Adenosyl-L-methionine <=> S-Adenosylmethioninamine. S-Adenosyl-L-methionine + H+ <=> S-Adenosylmethioninamine + CO2 (R00178, EC 4.1.1.50). Catalysed by S-adenosylmethionine decarboxylase: TUZN_0738, TUZN_1998.
  Agmatine <=> Putrescine. Agmatine + H2O <=> Putrescine + Urea (R01157, EC 3.5.3.11). Catalysed by agmatinase: TUZN_1941.
  Prephenate <=> 3-(4-Hydroxyphenyl)pyruvate. Prephenate + NAD+ <=> 3-(4-Hydroxyphenyl)pyruvate + CO2 + NADH + H+ (R01728, EC 1.3.1.12). Catalysed by prephenate dehydrogenase: TUZN_1792.
  Isocitrate <=> Oxalosuccinate. Isocitrate + NADP+ <=> Oxalosuccinate + NADPH + H+ (R01899, EC 1.1.1.42). Catalysed by isocitrate dehydrogenase: TUZN_2041.
  Oxalosuccinate <=> 2-Oxoglutarate. Oxalosuccinate <=> 2-Oxoglutarate + CO2 (R00268, EC 1.1.1.42). Catalysed by isocitrate dehydrogenase: TUZN_2041.
  (S)-Malate <=> Fumarate. (S)-Malate <=> Fumarate + H2O (R01082, EC 4.2.1.2). Catalysed by fumarate hydratase subunit alpha: TUZN_1738; fumarate hydratase subunit beta: TUZN_1739; fumarate hydratase, class II: TUZN_1016.
  alpha-D-Glucose 6-phosphate <=> beta-D-Glucose 6-phosphate (R02739, EC 5.3.1.9). Catalysed by glucose/mannose-6-phosphate isomerase: TUZN_0650.
  alpha-D-Glucose 6-phosphate <=> beta-D-Fructose 6-phosphate (R02740, EC 5.3.1.9). Catalysed by glucose/mannose-6-phosphate isomerase: TUZN_0650.
  alpha-D-Glucose 6-phosphate <=> D-Fructose 6-phosphate (R13199, EC 5.3.1.9). Catalysed by glucose/mannose-6-phosphate isomerase: TUZN_0650.
  D-Glucose 6-phosphate <=> D-Glucose. ATP + D-Glucose <=> ADP + D-Glucose 6-phosphate (R00299, EC 2.7.1.2). Catalysed by glucokinase: TUZN_1879.
  D-Glucose 6-phosphate <=> D-Fructose 6-phosphate (R00771, EC 5.3.1.9). Catalysed by glucose/mannose-6-phosphate isomerase: TUZN_0650.
  D-Glucose 6-phosphate <=> 1D-myo-Inositol 3-phosphate (R07324, EC 5.5.1.4). Catalysed by myo-inositol-1-phosphate synthase: TUZN_1994.
  1D-myo-Inositol 3-phosphate <=> myo-Inositol. 1D-myo-Inositol 3-phosphate + H2O <=> myo-Inositol + Orthophosphate (R01187, EC 3.1.3.25). Catalysed by myo-inositol-1(or 4)-monophosphatase: TUZN_1800.
  Starch <=> D-Glucose 1-phosphate. Starch + Orthophosphate <=> Amylose + D-Glucose 1-phosphate (R02111, EC 2.4.1.1). Catalysed by glycogen phosphorylase: TUZN_2157; 4-alpha-glucanotransferase: TUZN_0346.
  Starch <=> Maltose + Dextrin. Starch <=> Dextrin + Maltose (R02112, EC 3.2.1.1, 3.2.1.133). Catalysed by cyclomaltodextrinase / maltogenic alpha-amylase / neopullulanase: TUZN_1763; alpha-amylase: TUZN_2154.
  Maltodextrin <=> Maltose. Maltodextrin + H2O <=> Maltose (R11262, EC 3.2.1.1, 3.2.1.133). Catalysed by cyclomaltodextrinase / maltogenic alpha-amylase / neopullulanase: TUZN_1763; alpha-amylase: TUZN_2154.
  O-Succinyl-L-homoserine <=> Succinate + L-Cystathionine. O-Succinyl-L-homoserine + L-Cysteine <=> L-Cystathionine + Succinate (R03260, EC 2.5.1.48). Catalysed by cystathionine gamma-synthase: TUZN_1372.
  Succinate <=> Succinyl-CoA. ATP + Succinate + CoA <=> ADP + Orthophosphate + Succinyl-CoA (R00405, EC 6.2.1.5). Catalysed by succinyl-CoA synthetase alpha subunit: TUZN_0536; succinyl-CoA synthetase beta subunit: TUZN_0535.
  Succinate <=> Fumarate. Quinone + Succinate <=> Hydroquinone + Fumarate (R02164, EC 1.3.5.1). Catalysed by succinate dehydrogenase flavoprotein subunit: TUZN_0605, TUZN_0947; succinate dehydrogenase iron-sulfur subunit: TUZN_0606, TUZN_0946; succinate dehydrogenase cytochrome b subunit: TUZN_0607; succinate dehydrogenase subunit D: TUZN_0608.
  L-Threonine <=> 2-Oxobutanoate. L-Threonine <=> 2-Oxobutanoate + Ammonia (R00996, EC 4.3.1.19). Catalysed by threonine dehydratase: TUZN_0538.
  Aminofructose 6-phosphate <=> Iminoerythrose 4-phosphate. Aminofructose 6-phosphate + D-Ribose 5-phosphate <=> Iminoerythrose 4-phosphate + Sedoheptulose 7-phosphate (R06590, EC 2.2.1.1). Catalysed by transketolase: TUZN_1752, TUZN_1753.
  AMP <=> ADP. ATP + AMP <=> 2 ADP (R00127, EC 2.7.4.3). Catalysed by adenylate kinase: TUZN_1484, TUZN_2016.
  Xanthosine 5'-phosphate <=> Xanthosine. Xanthosine 5'-phosphate + H2O <=> Xanthosine + Orthophosphate (R02719, EC 3.1.3.5). Catalysed by 5'/3'-nucleotidase: TUZN_1262, TUZN_2082.
  L-Asparagine <=> L-Aspartate. L-Asparagine + H2O <=> L-Aspartate + Ammonia (R00485, EC 3.5.1.1). Catalysed by L-asparaginase / beta-aspartyl-peptidase: TUZN_1973.
  Sulfate <=> Adenylyl sulfate. ATP + Sulfate <=> Diphosphate + Adenylyl sulfate (R00529, EC 2.7.7.4). Catalysed by sulfate adenylyltransferase: TUZN_0712.
  L-Asparagine <=> L-Aspartate. ATP + L-Aspartate + L-Glutamine + H2O <=> AMP + Diphosphate + L-Asparagine + L-Glutamate (R00578, EC 6.3.5.4). Catalysed by asparagine synthase (glutamine-hydrolysing): TUZN_0171.
  Ethanol <=> Acetaldehyde. Ethanol + NAD+ <=> Acetaldehyde + NADH + H+ (R00754, EC 1.1.1.1). Catalysed by alcohol dehydrogenase, propanol-preferring: TUZN_2066.
  L-Leucine <=> 4-Methyl-2-oxopentanoate. L-Leucine + 2-Oxoglutarate <=> 4-Methyl-2-oxopentanoate + L-Glutamate (R01090, EC 2.6.1.42). Catalysed by branched-chain amino acid aminotransferase: TUZN_1299.
  Butanoyl-CoA <=> Crotonoyl-CoA. Butanoyl-CoA + FAD <=> FADH2 + Crotonoyl-CoA (R01175, EC 1.3.8.7). Catalysed by acyl-CoA dehydrogenase: TUZN_0939.
  alpha-D-Glucose <=> beta-D-Glucose (R01602, EC 5.1.3.3). Catalysed by aldose 1-epimerase: TUZN_2067.
  beta-D-Glucose <=> beta-D-Glucose 6-phosphate. ATP + beta-D-Glucose <=> ADP + beta-D-Glucose 6-phosphate (R01600, EC 2.7.1.2). Catalysed by glucokinase: TUZN_1879.
  alpha-D-Glucose <=> alpha-D-Glucose 6-phosphate. ATP + alpha-D-Glucose <=> ADP + alpha-D-Glucose 6-phosphate (R01786, EC 2.7.1.2). Catalysed by glucokinase: TUZN_1879.
  Prunasin <=> Mandelonitrile. Prunasin + H2O <=> Mandelonitrile + D-Glucose (R02558, EC 3.2.1.21). Catalysed by beta-glucosidase: TUZN_2005.
  Prunasin <=> Amygdalin. Prunasin + D-Glucose <=> Amygdalin + H2O (R02985, EC 3.2.1.21). Catalysed by beta-glucosidase: TUZN_2005.
  (S)-3-Hydroxybutanoyl-CoA <=> Crotonoyl-CoA. (S)-3-Hydroxybutanoyl-CoA <=> Crotonoyl-CoA + H2O (R03026, EC 4.2.1.150). Catalysed by short-chain-enoyl-CoA hydratase: TUZN_2081.
  (S)-2-Methylbutanoyl-CoA <=> 2-Methylbut-2-enoyl-CoA. (S)-2-Methylbutanoyl-CoA + Acceptor <=> 2-Methylbut-2-enoyl-CoA + Reduced acceptor (R03172, EC 1.3.8.7). Catalysed by acyl-CoA dehydrogenase: TUZN_0939.
  1-(5'-Phosphoribosyl)-5-amino-4-(N-succinocarboxamide)-imidazole <=> 1-(5'-Phosphoribosyl)-5-amino-4-imidazolecarboxamide. 1-(5'-Phosphoribosyl)-5-amino-4-(N-succinocarboxamide)-imidazole <=> Fumarate + 1-(5'-Phosphoribosyl)-5-amino-4-imidazolecarboxamide (R04559, EC 4.3.2.2). Catalysed by adenylosuccinate lyase: TUZN_0173.
  1-(5'-Phosphoribosyl)-5-amino-4-imidazolecarboxamide <=> 1-(5'-Phosphoribosyl)-5-formamido-4-imidazolecarboxamide. Formate + ATP + 1-(5'-Phosphoribosyl)-5-amino-4-imidazolecarboxamide <=> ADP + Orthophosphate + 1-(5'-Phosphoribosyl)-5-formamido-4-imidazolecarboxamide (R06975, EC 6.3.4.23). Catalysed by 5-formaminoimidazole-4-carboxamide-1-(beta)-D-ribofuranosyl 5'-monophosphate synthetase: TUZN_0184, TUZN_0185.
  2-Octaprenyl-6-methoxy-1,4-benzoquinone <=> 2-Octaprenyl-3-methyl-6-methoxy-1,4-benzoquinone. 2-Octaprenyl-6-methoxy-1,4-benzoquinone + S-Adenosyl-L-methionine <=> 2-Octaprenyl-3-methyl-6-methoxy-1,4-benzoquinone + S-Adenosyl-L-homocysteine (R04990). Catalysed by demethylmenaquinone methyltransferase / 2-methoxy-6-polyprenyl-1,4-benzoquinol methylase: TUZN_0352.
  Sucrose <=> D-Fructose. Sucrose + H2O <=> D-Fructose + D-Glucose (R00801, EC 3.2.1.20). Catalysed by alpha-glucosidase: TUZN_1455, TUZN_1762.
  UDP-glucose <=> alpha,alpha'-Trehalose 6-phosphate. UDP-glucose + alpha-D-Glucose 6-phosphate <=> UDP + alpha,alpha'-Trehalose 6-phosphate (R02737, EC 2.4.1.15). Catalysed by trehalose 6-phosphate synthase/phosphatase: TUZN_0840.
  alpha,alpha'-Trehalose 6-phosphate <=> alpha,alpha-Trehalose. alpha,alpha'-Trehalose 6-phosphate + H2O <=> alpha,alpha-Trehalose + Orthophosphate (R02778, EC 3.1.3.12). Catalysed by trehalose 6-phosphate synthase/phosphatase: TUZN_0840.
  Enzyme N6-(dihydrolipoyl)lysine + NAD+ <=> Enzyme N6-(lipoyl)lysine + NADH + H+ (R07618, EC 1.8.1.4). Catalysed by dihydrolipoyl dehydrogenase: TUZN_0270, TUZN_1030.

## Other genes on the map
  TUZN_0322: pyruvate phosphate dikinase [K01006; EC 2.7.9.1]
  TUZN_1286: acetylglutamate kinase [K05828; EC 2.7.2.17, 2.7.2.19]
  TUZN_1285: N-acetyl-gamma-glutamyl-phosphate reductase [K05829; EC 1.2.1.103, 1.2.1.106]
  TUZN_0263: aminotransferase class-III [K05830; EC 2.6.1.118, 2.6.1.124]

Name of this pathway: Biosynthesis of secondary metabolites - Thermoproteus uzoniensis
KEGG pathway tuz01110

## Modules complete in this genome
  Valine/isoleucine biosynthesis, pyruvate => valine / 2-oxobutanoate => isoleucine (M00019)
  Tryptophan biosynthesis, chorismate => tryptophan (M00023)
  C10-C20 isoprenoid biosynthesis, bacteria (M00364)
  C10-C20 isoprenoid biosynthesis, archaea (M00365)
  Histidine biosynthesis, PRPP => histidine (M00026)
  Threonine biosynthesis, aspartate => homoserine => threonine (M00018)
  Leucine biosynthesis, 2-oxoisovalerate => 2-oxoisocaproate (M00432)
  C5 isoprenoid biosynthesis, mevalonate pathway, archaea (M00849)
